A KEGG organism pathway
Organism: Cupriavidus necator NH9 (Prokaryotes > Bacteria > Betaproteobacteria > Cupriavidus)
Projected from a reference pathway through KEGG orthologs, so not all of it need apply to this organism.

[Interactions and regulation (reference wiring, genes placed by orthology)]
BJN34_02090 [ptsI] activates BJN34_02085 [ptsH]/BJN34_14170 [ptsH] by phosphorylation.
BJN34_02085 [ptsH]/BJN34_14170 [ptsH] activates BJN34_01855 [nagE] and BJN34_02080 [manXa] by phosphorylation.
BJN34_02080 [manXa] is linked to D-Mannose 6-phosphate (relation type not given).
BJN34_01855 [nagE] is linked to N-Acetyl-D-glucosamine 6-phosphate (relation type not given).
BJN34_02090 [ptsI] activates BJN34_01850 [fruB]/BJN34_02085 [ptsH]/BJN34_14170 [ptsH] by phosphorylation.
D-Mannose is linked to BJN34_02080 [manXa] (relation type not given).
N-Acetyl-D-glucosamine is linked to BJN34_01855 [nagE] (relation type not given).
Nitrogen is linked to BJN34_02375 [ptsN] (relation type not given).

[Genes]
BJN34_02090: phosphoenolpyruvate--protein phosphotransferase [K08483; EC 2.7.3.9]
BJN34_02085: phosphocarrier protein HPr [K02784]
BJN34_14170: HPr family phosphocarrier protein [K02784]
BJN34_01855: PTS N-acetyl-D-glucosamine transporter [K02804; EC 2.7.1.193]
BJN34_02080: PTS fructose transporter subunit IIA [K02793; EC 2.7.1.191]
BJN34_01850: phosphoenolpyruvate--protein phosphotransferase [K23993; EC 2.7.3.9, 2.7.1.202]
BJN34_02375: PTS sugar transporter subunit IIA [K02806; EC 2.7.1.-]

This pathway is Phosphotransferase system (PTS) - Cupriavidus necator NH9.
KEGG pathway cuh02060
Class: Environmental Information Processing > Membrane transport
